One subsystem of bin_6 (msysbio/microbetag), a genome-scale metabolic model of an organism or community that the file does not name: 8 reactions and 9 genes.
The model file names no subsystems; reactions are grouped by the subsystem or pathway that their identifiers have in BiGG, VMH, KEGG or MetaCyc, so a group may be only a fragment of its pathway.

reaction | equation | compartment | EC | gene rule | PMID
R08596 | 1,4-Dihydroxy-6-naphthoate <=> mql7 | cytosol | - | - | -
solanesyl-diphosphate:4-hydroxybenzoate nonaprenyltransferase | 4-Hydroxybenzoate + Solanesyl diphosphate => Nonaprenyl-4-hydroxybenzoate + PPi + H+ | cytosol | 2.5.1.39 | bin_6.peg.4305 | -
all-trans-polyprenyl diphosphate:1,4-dihydroxy-2-naphthoate polyprenyltransferase | 1-4-Dihydroxy-2-naphthoate + Farnesylfarnesylgeraniol <=> CO2 + PPi + 2dmmq7 | cytosol | 2.5.1.74 | - | -
S-adenosyl-L-methionine:3-(all-trans-octaprenyl)benzene-1,2-diol 2-O-methyltransferase | 2-Octaprenyl-6-hydroxyphenol + S-Adenosyl-L-methionine <=> S-Adenosyl-homocysteine + H+ + 2-Octaprenyl-6-methoxyphenol | cytosol | 2.1.1.222 | bin_6.peg.5295 or bin_6.peg.5295 | -
3-demethylubiquinone-9 3-o-methyltransferase | 2-Octaprenyl-3-methyl-5-hydroxy-6-methoxy-1,4-benzoquinone + S-Adenosyl-L-methionine <=> S-Adenosyl-homocysteine + H+ + Ubiquinone-8 | cytosol | 2.1.1.64 | bin_6.peg.5295 or bin_6.peg.5295 | -
rxn03396 | 2-Octaprenyl-6-methoxyphenol + NADPH + O2 => 2-Octaprenyl-6-methoxy-1,4-benzoquinone + H2O + NADP + H+ | cytosol | 1.14.13.- | bin_6.peg.83 or bin_6.peg.2873 | -
L-Tyrosine:2-oxoglutarate aminotransferase | 2-Oxoglutarate + L-Tyrosine <=> L-Glutamate + p-hydroxyphenylpyruvate | cytosol | 2.6.1.1, 2.6.1.5, 2.6.1.57 | (bin_6.peg.5179 and (bin_6.peg.5179 or bin_6.peg.805)) or bin_6.peg.3742 or bin_6.peg.4374 or bin_6.peg.1114 or bin_6.peg.805 | -
all-trans-octaprenyl-diphosphate:4-hydroxybenzoate 3-octaprenyltransferase | 4-Hydroxybenzoate + Farnesylfarnesylgeraniol => 3-Octaprenyl-4-hydroxybenzoate + PPi + H+ | cytosol | 2.5.1.-, 2.5.1.39 | bin_6.peg.4305 | -

Genes: bin_6.peg.4305, bin_6.peg.83, bin_6.peg.2873, bin_6.peg.5295, bin_6.peg.5179, bin_6.peg.805, bin_6.peg.3742, bin_6.peg.4374, bin_6.peg.1114

Subsystem: Ubiquinone and other terpenoid-quinone biosynthesis